# Tryptophan metabolism - Salmonella enterica subsp. enterica serovar Typhimurium LT2
KEGG pathway stm00380
Organism: Salmonella enterica subsp. enterica serovar Typhimurium LT2 (Prokaryotes > Bacteria > Enterobacteria > Salmonella)
Projected from a reference pathway through KEGG orthologs, so not all of it need apply to this organism.
Class: Metabolism > Amino acid metabolism

## Reactions
* 3-Hydroxyanthranilate => Cinnavalininate. 2 3-Hydroxyanthranilate + 4 Oxygen <=> Cinnavalininate + 2 Superoxide + 2 Hydrogen peroxide + 2 H+ (R02670, EC 1.11.1.21, 1.11.1.6). Catalysed by catalase: katE (STM1318); catalase-peroxidase: katG (STM4106).
* Indolepyruvate => Indole-3-acetaldehyde. Indolepyruvate <=> Indole-3-acetaldehyde + CO2 (R01974, EC 4.1.1.74). Catalysed by indolepyruvate decarboxylase: STM2405.
* 2-Oxoadipate => Glutaryl-CoA. 2-Oxoadipate + CoA + NAD+ <=> Glutaryl-CoA + CO2 + NADH + H+ (R01933, EC 1.2.1.-). Catalysed by dihydrolipoyl dehydrogenase: lpdA (STM0154); 2-oxoglutarate dehydrogenase E2 component (dihydrolipoamide succinyltransferase): sucB (STM0737).
* Crotonoyl-CoA => (S)-3-Hydroxybutanoyl-CoA. (S)-3-Hydroxybutanoyl-CoA <=> Crotonoyl-CoA + H2O (R03026, EC 4.2.1.17). Catalysed by 3-hydroxyacyl-CoA dehydrogenase / enoyl-CoA hydratase / 3-hydroxybutyryl-CoA epimerase: yfcX (STM2388); 3-hydroxyacyl-CoA dehydrogenase / enoyl-CoA hydratase / 3-hydroxybutyryl-CoA epimerase / enoyl-CoA isomerase: fadB (STM3983).
* (S)-3-Hydroxybutanoyl-CoA => Acetoacetyl-CoA. (S)-3-Hydroxybutanoyl-CoA + NAD+ <=> Acetoacetyl-CoA + NADH + H+ (R01975, EC 1.1.1.35). Catalysed by 3-hydroxyacyl-CoA dehydrogenase / enoyl-CoA hydratase / 3-hydroxybutyryl-CoA epimerase: yfcX; 3-hydroxyacyl-CoA dehydrogenase / enoyl-CoA hydratase / 3-hydroxybutyryl-CoA epimerase / enoyl-CoA isomerase: fadB.
* Acetoacetyl-CoA => Acetyl-CoA. 2 Acetyl-CoA <=> CoA + Acetoacetyl-CoA (R00238, EC 2.3.1.9). Catalysed by acetyl-CoA C-acetyltransferase: yqeF (STM3019).

## Compounds on the reference map, across all species
Acetyl-CoA; L-Tryptophan; Anthranilate; 2-Oxoadipate; L-Kynurenine; Indolepyruvate; Acetoacetyl-CoA; Tryptamine; Indole; Glutaryl-CoA; 3-Hydroxyanthranilate; Indole-3-acetaldehyde; 5-Hydroxy-L-tryptophan; Serotonin; Crotonoyl-CoA; Indole-3-acetate; Indole-3-ethanol; N-Acetylserotonin; 7,8-Dihydroxykynurenate; (S)-3-Hydroxybutanoyl-CoA; 7,8-Dihydro-7,8-dihydroxykynurenate; 4-(2-Aminophenyl)-2,4-dioxobutanoate; Melatonin; 4-Hydroxy-2-quinolinecarboxylic acid; 2-Aminophenol; 2-Aminophenoxazin-3-one; N-Acetylisatin; 2-Aminomuconate; N-Acetylindoxyl; Xanthurenic acid; (Indol-3-yl)acetamide; L-Formylkynurenine; 2,3-Dihydroxyindole; Indole-3-acetaldehyde oxime; 3-Indoleacetonitrile; 3-Hydroxy-L-kynurenine; (Indol-3-yl)glycolaldehyde; gamma-Oxalocrotonate; 2-Formylaminobenzaldehyde; Quinolinate; 2-Aminomuconate semialdehyde; 2-Amino-3-carboxymuconate semialdehyde; 5-Hydroxyindoleacetaldehyde; 5-Hydroxyindoleacetate; 3-Hydroxykynurenamine; 4,8-Dihydroxyquinoline; 5-Hydroxykynurenamine; 4,6-Dihydroxyquinoline; Cinnavalininate; 5-(3'-Carboxy-3'-oxopropenyl)-4,6-dihydroxypicolinate; Formyl-N-acetyl-5-methoxykynurenamine; 6-Hydroxymelatonin; 3-Methylindolepyruvate; 4-(2-Amino-3-hydroxyphenyl)-2,4-dioxobutanoate; 5-Hydroxyindolepyruvate; Formyl-5-hydroxykynurenamine; 5-Hydroxy-N-formylkynurenine; 5-Hydroxykynurenine; 4-(2-Amino-5-hydroxyphenyl)-2,4-dioxobutanoate; Formylanthranilate; 5-(2'-Formylethyl)-4,6-dihydroxypicolinate; 5-(2'-Carboxyethyl)-4,6-dihydroxypicolinate; 5-(3'-Carboxy-3'-oxopropyl)-4,6-dihydroxypicolinate; Indoxyl; 5-Methoxytryptamine; 5-Methoxyindoleacetate; 6-Hydroxykynurenate; 8-Methoxykynurenate; 3-Methoxyanthranilate; 5-Hydroxyindoleacetylglycine; 3-Methyldioxyindole; 2-Formaminobenzoylacetate; Glucobrassicin; N-Methylserotonin; N-Methyltryptamine; Skatole; Picolinic acid; Indolylmethylthiohydroximate; Indolylmethyl-desulfoglucosinolate; S-(Indolylmethylthiohydroximoyl)-L-cysteine; N-Hydroxyl-tryptamine; (R)-(Indol-3-yl)lactate; 2-Oxoindole-3-acetate

## Related pathways
* Glycolysis / Gluconeogenesis; Benzoate degradation; Phenylalanine, tyrosine and tryptophan biosynthesis; Aminobenzoate degradation; Nicotinate and nicotinamide metabolism
